One subsystem of lane122s000606_bin.1.o (franciscozorrilla/soil_auxo), a genome-scale metabolic model of an organism or community that the file does not name: 3 reactions and 1 gene.
The model file names no subsystems; reactions are grouped by the subsystem or pathway that their identifiers have in BiGG, VMH, KEGG or MetaCyc, so a group may be only a fragment of its pathway.

1. ALAS
   Glycine + H+ + Succinyl-CoA <-> 5-Amino-4-oxopentanoate + CO2 + CoA  (cytosol)

2. Glycine-cleavage complex, EC 1.4.4.2
   Glycine + H+ + Lipoylprotein S2X -> S Aminomethyldihydrolipoylprotein CH6NS2X + CO2  (cytosol)
   Genes: k141_505800_flag_1_multi_4_0000_len_2531_1

3. 2-Oxobutanoate dehydrogenase, cytosolic
   2-Oxobutanoate + CoA + NAD+ -> CO2 + NADH + Propanoyl-CoA  (cytosol)
   Genes: k141_505800_flag_1_multi_4_0000_len_2531_1

Subsystem: Glycine, serine and threonine metabolism